Cardiolipin Biosynthesis CL(i-14:0/i-16:0/a-13:0/i-15:0)[rac] (SMP0570051)

Organism: Bos taurus
Category: Metabolite Pathway / Metabolic
Propagated by homology from SMP0447227

Description:
Cardiolipin (CL) is an important component of the inner mitochondrial membrane where it constitutes about 20% of the total lipid composition. It is essential for the optimal function of numerous enzymes that are involved in mitochondrial energy metabolism (Wikipedia). Cardiolipin biosynthesis occurs mainly in the mitochondria, but there also exists an alternative synthesis route for CDP-diacylglycerol that takes place in the endoplasmic reticulum. This second route may supplement this pathway. All membrane-localized enzymes are coloured dark green in the image. First, dihydroxyacetone phosphate (or glycerone phosphate) from glycolysis is used by the cytosolic enzyme glycerol-3-phosphate dehydrogenase [NAD(+)] to synthesize sn-glycerol 3-phosphate. Second, the mitochondrial outer membrane enzyme glycerol-3-phosphate acyltransferase esterifies an acyl-group to the sn-1 position of sn-glycerol 3-phosphate to form 1-acyl-sn-glycerol 3-phosphate (lysophosphatidic acid or LPA). Third, the enzyme 1-acyl-sn-glycerol-3-phosphate acyltransferase converts LPA into phosphatidic acid (PA or 1,2-diacyl-sn-glycerol 3-phosphate) by esterifying an acyl-group to the sn-2 position of the glycerol backbone. PA is then transferred to the inner mitochondrial membrane to continue cardiolipin synthesis. Fourth, magnesium-dependent phosphatidate cytidylyltransferase catalyzes the conversion of PA into CDP-diacylglycerol. Fifth, CDP-diacylglycerol--glycerol-3-phosphate 3-phosphatidyltransferase synthesizes phosphatidylglycerophosphate (PGP). Sixth, phosphatidylglycerophosphatase and protein-tyrosine phosphatase dephosphorylates PGP to form phosphatidylglycerol (PG). Last, cardiolipin synthase catalyzes the synthesis of cardiolipin by transferring a phosphatidyl group from a second CDP-diacylglycerol to PG. It requires a divalent metal cation cofactor.

Proteins:
Glycerol-3-phosphate dehydrogenase [NAD(+)], cytoplasmic (GPD1, Q5EA88); Glycerol-3-phosphate dehydrogenase [NAD(+)], cytoplasmic (GPD1, Q2HJE6); Phosphatidate cytidylyltransferase 2 (CDS2, A0JNC1); CDP-diacylglycerol--glycerol-3-phosphate 3-phosphatidyltransferase, mitochondrial (PGS1, Q2KJ28); Glycerol-3-phosphate acyltransferase; 1-Acyl-sn-glycerol-3-phosphate acyltransferase epsilon; Phosphatidylglycerophosphatase and protein-tyrosine phosphatase 1; Cardiolipin synthase

Genes in the diagram:
GPAM, AGPAT4, PTPMT1, CRLS1

Metabolites:
CDP-DG(a-13:0/i-15:0); CDP-DG(i-14:0/i-16:0); Coenzyme A; Cytidine monophosphate; Cytidine triphosphate; Dihydroxyacetone phosphate; Glycerol 3-phosphate; Hydrogen Ion; Isohexadecanoyl-CoA; Isotetradecanoyl-CoA; LysoPA(i-14:0/0:0); NAD; NADH; PA(i-14:0/i-16:0); PG(16:0/16:0); PGP(i-14:0/i-16:0); Phosphate; Pyrophosphate; Water

Reactions among these elements:
1. Dihydroxyacetone phosphate + NADH => Glycerol 3-phosphate + NAD; catalysed by Glycerol-3-phosphate dehydrogenase [NAD(+)], cytoplasmic (GPD1)
2. Isotetradecanoyl-CoA + Glycerol 3-phosphate => Coenzyme A + LysoPA(i-14:0/0:0); catalysed by Glycerol-3-phosphate acyltransferase
3. LysoPA(i-14:0/0:0) + Isohexadecanoyl-CoA => PA(i-14:0/i-16:0) + Coenzyme A; catalysed by 1-Acyl-sn-glycerol-3-phosphate acyltransferase epsilon
4. Cytidine triphosphate + PA(i-14:0/i-16:0) => Pyrophosphate + CDP-DG(i-14:0/i-16:0); catalysed by Phosphatidate cytidylyltransferase 2
5. CDP-DG(i-14:0/i-16:0) + Glycerol 3-phosphate => PGP(i-14:0/i-16:0) + Cytidine monophosphate; catalysed by CDP-diacylglycerol--glycerol-3-phosphate 3-phosphatidyltransferase, mitochondrial

References:
PMID 16305752, PMID 16276094, PMID 19393038